A KEGG organism pathway
Organism: Burkholderia cepacia GG4 (Prokaryotes > Bacteria > Betaproteobacteria > Burkholderia)
Projected from a reference pathway through KEGG orthologs, so not all of it need apply to this organism.

[Reaction sequence 1]
1. Pyruvate => (S)-2-Acetolactate. (S)-2-Acetolactate + CO2 <=> 2 Pyruvate (R00226, EC 2.2.1.6). Catalysed by acetolactate synthase I/II/III large subunit: GEM_0130, GEM_1146, GEM_3771, GEM_4556, GEM_4983; acetolactate synthase I/III small subunit: GEM_1147.
2. (S)-2-Acetolactate <=> 3-Hydroxy-3-methyl-2-oxobutanoic acid (R05071, EC 1.1.1.86). Catalysed by ketol-acid reductoisomerase: GEM_1148.
3. 3-Hydroxy-3-methyl-2-oxobutanoic acid <=> (R)-2,3-Dihydroxy-3-methylbutanoate. (R)-2,3-Dihydroxy-3-methylbutanoate + NADP+ <=> 3-Hydroxy-3-methyl-2-oxobutanoic acid + NADPH + H+ (R04440, EC 1.1.1.86). Catalysed by ketol-acid reductoisomerase: GEM_1148.
* Alternative to steps 2-3: (S)-2-Acetolactate => (R)-2,3-Dihydroxy-3-methylbutanoate. (R)-2,3-Dihydroxy-3-methylbutanoate + NADP+ <=> (S)-2-Acetolactate + NADPH + H+ (R04439, EC 1.1.1.86). Catalysed by ketol-acid reductoisomerase: GEM_1148.
4. (R)-2,3-Dihydroxy-3-methylbutanoate => 3-Methyl-2-oxobutanoic acid. (R)-2,3-Dihydroxy-3-methylbutanoate <=> 3-Methyl-2-oxobutanoic acid + H2O (R04441, EC 4.2.1.9). Catalysed by dihydroxy-acid dehydratase: GEM_0966, GEM_4481.
5. 3-Methyl-2-oxobutanoic acid => L-Valine. L-Valine + 2-Oxoglutarate <=> 3-Methyl-2-oxobutanoic acid + L-Glutamate (R01214, EC 2.6.1.42). Catalysed by branched-chain amino acid aminotransferase: GEM_0802.
6. New starting compound: 2-Oxobutanoate => (S)-2-Aceto-2-hydroxybutanoate. Pyruvate + 2-Oxobutanoate <=> (S)-2-Aceto-2-hydroxybutanoate + CO2 (R08648, EC 2.2.1.6). Catalysed by acetolactate synthase I/II/III large subunit: GEM_0130, GEM_1146, GEM_3771, GEM_4556, GEM_4983; acetolactate synthase I/III small subunit: GEM_1147.
7. (S)-2-Aceto-2-hydroxybutanoate <=> (R)-3-Hydroxy-3-methyl-2-oxopentanoate (R05069, EC 1.1.1.86). Catalysed by ketol-acid reductoisomerase: GEM_1148.
8. (R)-3-Hydroxy-3-methyl-2-oxopentanoate <=> (R)-2,3-Dihydroxy-3-methylpentanoate. (R)-2,3-Dihydroxy-3-methylpentanoate + NADP+ <=> (R)-3-Hydroxy-3-methyl-2-oxopentanoate + NADPH + H+ (R05068, EC 1.1.1.86). Catalysed by ketol-acid reductoisomerase: GEM_1148.
9. (R)-2,3-Dihydroxy-3-methylpentanoate => (S)-3-Methyl-2-oxopentanoic acid. (R)-2,3-Dihydroxy-3-methylpentanoate <=> (S)-3-Methyl-2-oxopentanoic acid + H2O (R05070, EC 4.2.1.9). Catalysed by dihydroxy-acid dehydratase: GEM_0966, GEM_4481.
10. (S)-3-Methyl-2-oxopentanoic acid => L-Isoleucine. L-Isoleucine + 2-Oxoglutarate <=> (S)-3-Methyl-2-oxopentanoic acid + L-Glutamate (R02199, EC 2.6.1.42). Catalysed by branched-chain amino acid aminotransferase: GEM_0802.

[Reaction sequence 2]
1. 3-Methyl-2-oxobutanoic acid + Acetyl-CoA => alpha-Isopropylmalate. alpha-Isopropylmalate + CoA <=> Acetyl-CoA + 3-Methyl-2-oxobutanoic acid + H2O (R01213, EC 2.3.3.13). Catalysed by 2-isopropylmalate synthase: GEM_0627, GEM_1151.
2. alpha-Isopropylmalate <=> (2R,3S)-3-Isopropylmalate. alpha-Isopropylmalate <=> 2-Isopropylmaleate + H2O (R03968, EC 4.2.1.33). Catalysed by 3-isopropylmalate/(R)-2-methylmalate dehydratase large subunit: GEM_4810; 3-isopropylmalate/(R)-2-methylmalate dehydratase small subunit: GEM_4809. Then: (2R,3S)-3-Isopropylmalate <=> 2-Isopropylmaleate + H2O (R04001, EC 4.2.1.33). Catalysed by 3-isopropylmalate/(R)-2-methylmalate dehydratase large subunit: GEM_4810; 3-isopropylmalate/(R)-2-methylmalate dehydratase small subunit: GEM_4809.
3. (2R,3S)-3-Isopropylmalate => 4-Methyl-2-oxopentanoate. (2R,3S)-3-Isopropylmalate + NAD+ <=> (2S)-2-Isopropyl-3-oxosuccinate + NADH + H+ (R04426, EC 1.1.1.85). Catalysed by 3-isopropylmalate dehydrogenase: GEM_4808. Then: 4-Methyl-2-oxopentanoate + CO2 <=> (2S)-2-Isopropyl-3-oxosuccinate (R01652). Non-enzymatic.

[Reaction sequence 3 (genes listed for only part of it)]
1. Pyruvate => (R)-2-Methylmalate. Reaction R07399. No gene is listed for this step.
2. (R)-2-Methylmalate => 2-Methylmaleate. (R)-2-Methylmalate <=> 2-Methylmaleate + H2O (R03896, EC 4.2.1.35). Catalysed by 3-isopropylmalate/(R)-2-methylmalate dehydratase large subunit: GEM_4810; 3-isopropylmalate/(R)-2-methylmalate dehydratase small subunit: GEM_4809.
3. 2-Methylmaleate => D-erythro-3-Methylmalate. 2-Methylmaleate + H2O <=> D-erythro-3-Methylmalate (R03898, EC 4.2.1.35). Catalysed by 3-isopropylmalate/(R)-2-methylmalate dehydratase large subunit: GEM_4810; 3-isopropylmalate/(R)-2-methylmalate dehydratase small subunit: GEM_4809.
4. D-erythro-3-Methylmalate => 2-Oxobutanoate. 2-Oxobutanoate + CO2 + NADH + H+ <=> D-erythro-3-Methylmalate + NAD+ (R00994, EC 1.1.1.85). Catalysed by 3-isopropylmalate dehydrogenase: GEM_4808.

[Further reactions]
* L-Threonine => 2-Oxobutanoate. L-Threonine <=> 2-Oxobutanoate + Ammonia (R00996, EC 4.3.1.19). Catalysed by threonine dehydratase: GEM_0705, GEM_1478, GEM_4188; L-serine/L-threonine ammonia-lyase: GEM_2198.
* 3-Methyl-2-oxobutanoic acid <=> L-Valine. L-Valine + Pyruvate <=> 3-Methyl-2-oxobutanoic acid + L-Alanine (R01215, EC 2.6.1.66). Catalysed by alanine-synthesizing transaminase: GEM_1569.
* L-Leucine <=> 4-Methyl-2-oxopentanoate. L-Leucine + 2-Oxoglutarate <=> 4-Methyl-2-oxopentanoate + L-Glutamate (R01090, EC 2.6.1.42). Catalysed by branched-chain amino acid aminotransferase: GEM_0802.

[Compounds on the reference map, across all species]
Pyruvate; Acetyl-CoA; 2-Oxobutanoate; L-Leucine; 3-Methyl-2-oxobutanoic acid; L-Valine; L-Threonine; 4-Methyl-2-oxopentanoate; L-Isoleucine; (S)-3-Methyl-2-oxopentanoic acid; 2-Methylmaleate; alpha-Isopropylmalate; (R)-2-Methylmalate; 2-Isopropylmaleate; 3-Hydroxy-3-methyl-2-oxobutanoic acid; (2S)-2-Isopropyl-3-oxosuccinate; (R)-2,3-Dihydroxy-3-methylbutanoate; (2R,3S)-3-Isopropylmalate; (S)-2-Aceto-2-hydroxybutanoate; (R)-2,3-Dihydroxy-3-methylpentanoate; (S)-2-Acetolactate; D-erythro-3-Methylmalate; (R)-3-Hydroxy-3-methyl-2-oxopentanoate

The pathway described above: Valine, leucine and isoleucine biosynthesis - Burkholderia cepacia GG4
KEGG pathway bct00290
Class: Metabolism > Amino acid metabolism

[Modules complete in this genome]
* Valine/isoleucine biosynthesis, pyruvate => valine / 2-oxobutanoate => isoleucine (M00019)
* Isoleucine biosynthesis, threonine => 2-oxobutanoate => isoleucine (M00570)
* Leucine biosynthesis, 2-oxoisovalerate => 2-oxoisocaproate (M00432)

[Related pathways]
* Glycine, serine and threonine metabolism; Valine, leucine and isoleucine degradation; Pyruvate metabolism
